pyrimidine ribonucleosides salvage I in an organism or community that the file does not name
Subsystem of sf301 (PaulineGHG/aucomana), a genome-scale metabolic model of an organism or community that the file does not name. It holds 3 reactions and 3 genes.

reaction | equation | compartment | EC | gene rule | PMID
CYTIDEAM2-RXN: cytidine/deoxycytidine deaminase | H+ + cytidine + H2O -> uridine + ammonium | cytosol | - | (SF2228) or (SF2606) | -
URIDINEKIN-RXN: uridine/cytidine kinase | ATP + uridine -> H+ + UMP + ADP | cytosol | - | SF2130 | -
CYTIKIN-RXN: uridine/cytidine kinase | cytidine + ATP -> CMP + ADP + H+ | cytosol | - | SF2130 | -